Glycine, serine, alanine, and threonine metabolism in Escherichia coli 83972
Subsystem of AGORA2 Escherichia coli 83972, a genome-scale metabolic model of Escherichia coli 83972, version 2.01. It holds 23 reactions and 43 genes.

1. aspartate kinase, irreversible (ASPKi)
   L-aspartate + ATP → 4-Phospho-L-aspartate + ADP  (cytosol)
   Genes: 525281.3.1272.peg or 525281.3.1876.peg or 525281.3.3349.peg

2. aspartate-semialdehyde dehydrogenase (ASAD), EC 1.2.1.11
   L-Aspartate 4-semialdehyde + Nicotinamide adenine dinucleotide phosphate + hydrogenphosphate ⇌ 4-Phospho-L-aspartate + proton + Nicotinamide adenine dinucleotide phosphate - reduced  (cytosol)
   Genes: 525281.3.2873_2.peg or 525281.3.4127_2.peg

3. Choline sulfate sulfohydrolase (CHOLSH), EC 3.1.6.6
   Choline sulfate + Water → Choline + proton + sulfate  (cytosol)
   Genes: HMPREF0358_RS08565

4. choline dehydrogenase (CHOLD), EC 1.1.1.-, 1.1.1.1
   Choline + Nicotinamide adenine dinucleotide → betaine aldehyde + proton + Nicotinamide adenine dinucleotide - reduced  (cytosol)
   Genes: (WP_001159131.1 or HMPREF0358_RS11380) or (HMPREF0358_RS19845 or HMPREF0358_RS20730 or WP_000737369.1 or HMPREF0358_RS16055 or HMPREF0358_RS07495 or WP_000234746.1 or HMPREF0358_RS09240 or HMPREF0358_RS12885 or HMPREF0358_RS11445 or WP_001528388.1)

5. betaine-aldehyde dehydrogenase (BETALDHx), EC 1.2.1.8
   betaine aldehyde + Water + Nicotinamide adenine dinucleotide → glycine betaine + 2 proton + Nicotinamide adenine dinucleotide - reduced  (cytosol)
   Genes: HMPREF0358_RS11385

6. betaine-aldehyde dehydrogenase (BETALDHy), EC 1.2.1.8
   betaine aldehyde + Water + Nicotinamide adenine dinucleotide phosphate → glycine betaine + 2 proton + Nicotinamide adenine dinucleotide phosphate - reduced  (cytosol)
   Genes: HMPREF0358_RS11385

7. homoserine dehydrogenase (NADH) (HSDx), EC 1.1.1.3
   L-homoserine + Nicotinamide adenine dinucleotide ⇌ L-Aspartate 4-semialdehyde + proton + Nicotinamide adenine dinucleotide - reduced  (cytosol)
   Genes: 525281.3.1272_1.peg or 525281.3.3349_1.peg

8. homoserine dehydrogenase (NADPH) (HSDy), EC 1.1.1.3
   L-homoserine + Nicotinamide adenine dinucleotide phosphate ⇌ L-Aspartate 4-semialdehyde + proton + Nicotinamide adenine dinucleotide phosphate - reduced  (cytosol)
   Genes: 525281.3.1272.peg or 525281.3.3349.peg

9. homoserine kinase (HSK), EC 2.7.1.39
   ATP + L-homoserine → ADP + proton + O-phosphonato-L-homoserine(2-)  (cytosol)
   Genes: 525281.3.1271_6.peg

10. Threonine Synthase (THRS), EC 4.2.3.1
   Water + O-phosphonato-L-homoserine(2-) → hydrogenphosphate + L-threonine  (cytosol)
   Genes: 525281.3.1270.peg

11. Threonine aldolase (THRAi)
   L-threonine → Acetaldehyde + Glycine  (cytosol)
   Genes: 525281.3.2082.peg

12. glycine-cleavage complex (GCCa), EC 1.4.4.2
   Glycine + proton + Lipoylprotein → S-Aminomethyldihydrolipoylprotein + Carbon dioxide  (cytosol)
   Genes: HMPREF0358_RS01635

13. glycine cleavage complex (GCCb), EC 2.1.2.10
   S-Aminomethyldihydrolipoylprotein + 5,6,7,8-Tetrahydrofolate → Dihydrolipolprotein + 5,10-Methylenetetrahydrofolate + Ammonium  (cytosol)
   Genes: (HMPREF0358_RS01630 and HMPREF0358_RS01625) or (WP_001028626.1 or HMPREF0358_RS03435)

14. glycine-cleavage complex (GCCc), EC 1.8.1.4
   Dihydrolipolprotein + Nicotinamide adenine dinucleotide → proton + Lipoylprotein + Nicotinamide adenine dinucleotide - reduced  (cytosol)
   Genes: HMPREF0358_RS18105 or (HMPREF0358_RS01630 and HMPREF0358_RS01635) or unknown genes and HMPREF0358_RS01630)

15. Glycine Hydroxymethyltransferase, Reversible (GHMT2r), EC 2.1.2.1
   L-serine + 5,6,7,8-Tetrahydrofolate ⇌ Glycine + Water + 5,10-Methylenetetrahydrofolate  (cytosol)
   Genes: 525281.3.4324.peg

16. glycine C-acetyltransferase (GLYAT), EC 2.3.1.29
   Acetyl-CoA + Glycine ⇌ L-2-amino-3-oxobutanoic acid + Coenzyme A  (cytosol)
   Genes: 525281.3.3075_4.peg or 525281.3.3494_5.peg

17. L-threonine dehydrogenase (THRD), EC 1.1.1.103
   Nicotinamide adenine dinucleotide + L-threonine → L-2-amino-3-oxobutanoic acid + proton + Nicotinamide adenine dinucleotide - reduced  (cytosol)
   Genes: 525281.3.3074.peg

18. L-Threonine Deaminase (THRD_L), EC 4.3.1.19
   L-threonine → 2-Oxobutanoate + Ammonium  (cytosol)
   Genes: 525281.3.3646_2.peg or 525281.3.4906_3.peg

19. O-carbamoyl-L-serine ammonia-lyase (decarboxylating; pyruvate-forming) (OCSERAL)
   Water + proton + O-Carbamoyl-L-serine ⇌ Carbon dioxide + 2 Ammonium + Pyruvate  (cytosol)
   Genes: WP_000626404.1

20. 3-Phospho-D-glycerateNAD+ 2-oxidoreductase (PGCDr), EC 1.1.1.95
   3-Phospho-D-glycerate + Nicotinamide adenine dinucleotide ⇌ 3-phosphonatooxypyruvate(3-) + proton + Nicotinamide adenine dinucleotide - reduced  (cytosol)
   Genes: 525281.3.4569.peg

21. Phosphoserine Transaminase (PSERT), EC 2.6.1.52
   3-phosphonatooxypyruvate(3-) + L-glutamate → 2-Oxoglutarate + O-Phospho-L-serine  (cytosol)
   Genes: 525281.3.2045_2.peg

22. Phosphoserine Phosphatase (L-Serine) (PSP_L), EC 3.1.3.3
   Water + O-Phospho-L-serine → hydrogenphosphate + L-serine  (cytosol)
   Genes: 525281.3.1290_4.peg or 525281.3.4334_6.peg

23. d_Serine deaminase (SERD_D), EC 4.3.1.18
   D-serine → Ammonium + Pyruvate  (cytosol)
   Genes: HMPREF0358_RS03975 or WP_000426391.1

Genes: 525281.3.2873_2.peg, 525281.3.4127_2.peg, 525281.3.1272.peg, 525281.3.1876.peg, 525281.3.3349.peg, HMPREF0358_RS11385, WP_001159131.1, HMPREF0358_RS11380, HMPREF0358_RS19845, HMPREF0358_RS20730, WP_000737369.1, HMPREF0358_RS16055, HMPREF0358_RS07495, WP_000234746.1, HMPREF0358_RS09240, HMPREF0358_RS12885, HMPREF0358_RS11445, WP_001528388.1, HMPREF0358_RS08565, HMPREF0358_RS01635, HMPREF0358_RS01630, HMPREF0358_RS01625, WP_001028626.1, HMPREF0358_RS03435, HMPREF0358_RS18105, 525281.3.4324.peg, 525281.3.3075_4.peg, 525281.3.3494_5.peg, 525281.3.1272_1.peg, 525281.3.3349_1.peg, 525281.3.1271_6.peg, WP_000626404.1, 525281.3.4569.peg, 525281.3.2045_2.peg, 525281.3.1290_4.peg, 525281.3.4334_6.peg, HMPREF0358_RS03975, WP_000426391.1, 525281.3.2082.peg, 525281.3.3074.peg, 525281.3.3646_2.peg, 525281.3.4906_3.peg, 525281.3.1270.peg